Glycine, serine and threonine metabolism - Flavobacterium psychrophilum FPG3
KEGG pathway fpo00260
Organism: Flavobacterium psychrophilum FPG3 (Prokaryotes > Bacteria > Bacteroidota > Flavobacterium)
Derived from the reference map by orthology, which does not show that the pathway is active here.
Only part of this genome's gene assignments is listed here.
Class: Metabolism > Amino acid metabolism

Cysteine biosynthesis, homocysteine + serine => cysteine (module M00338, complete in this genome):
1. L-Serine + L-Homocysteine => L-Cystathionine. L-Serine + L-Homocysteine <=> L-Cystathionine + H2O (R01290, EC 4.2.1.22). Catalysed by cystathionine beta-synthase: FPG3_03505, FPG3_06435.
2. L-Cystathionine <=> L-Cysteine. L-Cystathionine + H2O <=> L-Cysteine + Ammonia + 2-Oxobutanoate (R01001, EC 4.4.1.1). Catalysed by cystathionine gamma-lyase: FPG3_01915.

Threonine biosynthesis, aspartate => homoserine => threonine (module M00018, partly present):
1. L-Aspartate => 4-Phospho-L-aspartate. ATP + L-Aspartate <=> ADP + 4-Phospho-L-aspartate (R00480, EC 2.7.2.4). Catalysed by aspartate kinase: FPG3_01650; bifunctional aspartokinase / homoserine dehydrogenase 1: FPG3_01390.
2. 4-Phospho-L-aspartate => L-Aspartate 4-semialdehyde. L-Aspartate 4-semialdehyde + Orthophosphate + NADP+ <=> 4-Phospho-L-aspartate + NADPH + H+ (R02291, EC 1.2.1.11). Catalysed by aspartate-semialdehyde dehydrogenase: FPG3_05050.
3. L-Aspartate 4-semialdehyde <=> L-Homoserine. L-Homoserine + NAD+ <=> L-Aspartate 4-semialdehyde + NADH + H+ (R01773, EC 1.1.1.3). Catalysed by bifunctional aspartokinase / homoserine dehydrogenase 1: FPG3_01390. Alternatively: L-Homoserine + NADP+ <=> L-Aspartate 4-semialdehyde + NADPH + H+ (R01775, EC 1.1.1.3). Catalysed by bifunctional aspartokinase / homoserine dehydrogenase 1: FPG3_01390.
4. L-Homoserine => O-Phospho-L-homoserine. Reaction R01771.
5. O-Phospho-L-homoserine => L-Threonine. Reaction R01466.

Serine biosynthesis, glycerate-3P => serine (module M00020, partly present):
1. 3-Phospho-D-glycerate <=> 3-Phosphonooxypyruvate. 3-Phospho-D-glycerate + NAD+ <=> 3-Phosphonooxypyruvate + NADH + H+ (R01513, EC 1.1.1.95). Catalysed by D-3-phosphoglycerate dehydrogenase / 2-oxoglutarate reductase: FPG3_00370, FPG3_05590.
2. 3-Phosphonooxypyruvate <=> O-Phospho-L-serine. O-Phospho-L-serine + 2-Oxoglutarate <=> 3-Phosphonooxypyruvate + L-Glutamate (R04173, EC 2.6.1.52). Catalysed by phosphoserine aminotransferase: FPG3_05595.
3. O-Phospho-L-serine => L-Serine. Reaction R00582.

Glycine cleavage system (module M00621, partly present):
1. Glycine + Lipoylprotein => [Protein]-S8-aminomethyldihydrolipoyllysine + CO2. Reaction R03425.
2. [Protein]-S8-aminomethyldihydrolipoyllysine + Tetrahydrofolate <=> Dihydrolipoylprotein + 5,10-Methylenetetrahydrofolate + Ammonia (R04125, EC 2.1.2.10). Catalysed by glycine cleavage system T protein (aminomethyltransferase): FPG3_06280.
3. Dihydrolipoylprotein => Lipoylprotein. Dihydrolipoylprotein + NAD+ <=> Lipoylprotein + NADH + H+ (R03815, EC 1.8.1.4). Catalysed by dihydrolipoyl dehydrogenase: FPG3_05945, FPG3_09370.
4. From the substrate of step 2: Glycine + Tetrahydrofolate => Ammonia + 5,10-Methylenetetrahydrofolate. Glycine + Tetrahydrofolate + NAD+ <=> 5,10-Methylenetetrahydrofolate + Ammonia + CO2 + NADH + H+ (R01221, EC 1.4.1.27). Catalysed by dihydrolipoyl dehydrogenase: FPG3_05945, FPG3_09370; glycine cleavage system T protein (aminomethyltransferase): FPG3_06280.

Further reactions:
  Glycine <=> L-Serine. 5,10-Methylenetetrahydrofolate + Glycine + H2O <=> Tetrahydrofolate + L-Serine (R00945, EC 2.1.2.1). Catalysed by glycine hydroxymethyltransferase: glyA (FPG3_05805).
  L-Serine => Pyruvate. L-Serine <=> Pyruvate + Ammonia (R00220, EC 4.3.1.17). Catalysed by L-serine dehydratase: FPG3_06500.
  Glycine <=> L-2-Amino-3-oxobutanoic acid. Acetyl-CoA + Glycine <=> CoA + L-2-Amino-3-oxobutanoic acid (R00371, EC 2.3.1.29). Catalysed by glycine C-acetyltransferase: FPG3_00885, FPG3_09030.
  L-Serine => L-Cysteine. L-Serine + Hydrogen sulfide <=> L-Cysteine + H2O (R00891, EC 4.2.1.22). Catalysed by cystathionine beta-synthase: FPG3_03505, FPG3_06435.
  2-Phospho-D-glycerate <=> 3-Phospho-D-glycerate (R01518, EC 5.4.2.12). Catalysed by 2,3-bisphosphoglycerate-independent phosphoglycerate mutase: FPG3_07250.

Modules complete in this genome:
  Cysteine biosynthesis, homocysteine + serine => cysteine (M00338)
